One subsystem of Path2Models BMID000000142156, a genome-scale metabolic model of Salmonella paratyphi B (strain ATCC BAA-1250 / SPB7): 2 reactions and 2 genes.
The model assigns no subsystems; reactions are grouped by the KEGG pathway of their KEGG reaction, so a group may be only a fragment of its pathway. Arrows are two-way because the pipeline did not curate directions.

1. trans-2-Methyl-5-isopropylhexa-2,5-dienoyl-CoA hydro-lyase, EC 4.2.1.17
   3-Hydroxy-2,6-dimethyl-5-methylene-heptanoyl-CoA <=> trans-2-Methyl-5-isopropylhexa-2,5-dienoyl-CoA + H2O  (intracellular)
   Genes: SPAB_00579 or SPAB_04939

2. cis-2-Methyl-5-isopropylhexa-2,5-dienoyl-CoA hydro-lyase, EC 4.2.1.17
   3-Hydroxy-2,6-dimethyl-5-methylene-heptanoyl-CoA <=> cis-2-Methyl-5-isopropylhexa-2,5-dienoyl-CoA + H2O  (intracellular)
   Genes: SPAB_00579 or SPAB_04939

Genes: SPAB_00579, SPAB_04939

Subsystem: Limonene and pinene degradation